Biosynthesis of cofactors - Taylorella equigenitalis ATCC 35865
KEGG pathway tea01240
Organism: Taylorella equigenitalis ATCC 35865 (Prokaryotes > Bacteria > Betaproteobacteria > Taylorella)
Derived from the reference map by orthology, which does not show that the pathway is active here.
Class: Pathway map

Heme biosynthesis, plants and bacteria, glutamate => heme (module M00121, complete in this genome):
Step 1: L-Glutamate => L-Glutamyl-tRNA(Glu). tRNA(Glu) + L-Glutamate + ATP <=> L-Glutamyl-tRNA(Glu) + Diphosphate + AMP (R05578, EC 6.1.1.17). Catalysed by glutamyl-tRNA synthetase: gltX (KUI_1391).
Step 2: L-Glutamyl-tRNA(Glu) => (S)-4-Amino-5-oxopentanoate. L-Glutamyl-tRNA(Glu) + NADPH + H+ <=> (S)-4-Amino-5-oxopentanoate + tRNA(Glu) + NADP+ (R04109, EC 1.2.1.70). Catalysed by glutamyl-tRNA reductase: KUI_0279.
Step 3: (S)-4-Amino-5-oxopentanoate => 5-Aminolevulinate. 5-Aminolevulinate <=> (S)-4-Amino-5-oxopentanoate (R02272, EC 5.4.3.8). Catalysed by glutamate-1-semialdehyde 2,1-aminomutase: hemL (KUI_1410).
Step 4: 5-Aminolevulinate => Porphobilinogen. 2 5-Aminolevulinate <=> Porphobilinogen + 2 H2O (R00036, EC 4.2.1.24). Catalysed by porphobilinogen synthase: KUI_1504.
Step 5: Porphobilinogen => Hydroxymethylbilane. 4 Porphobilinogen + H2O <=> Hydroxymethylbilane + 4 Ammonia (R00084, EC 2.5.1.61). Catalysed by hydroxymethylbilane synthase: hemC (KUI_0933).
Step 6: Hydroxymethylbilane => Uroporphyrinogen III. Hydroxymethylbilane <=> Uroporphyrinogen III + H2O (R03165, EC 4.2.1.75). Catalysed by uroporphyrinogen-III synthase: hemD (KUI_0932).
Step 7: Uroporphyrinogen III => Coproporphyrinogen III. Uroporphyrinogen III <=> Coproporphyrinogen III + 4 CO2 (R03197, EC 4.1.1.37). Catalysed by uroporphyrinogen decarboxylase: uroD (KUI_0218).
Step 8: Coproporphyrinogen III => Protoporphyrinogen IX. Coproporphyrinogen III + 2 S-Adenosyl-L-methionine <=> Protoporphyrinogen IX + 2 CO2 + 2 L-Methionine + 2 5'-Deoxyadenosine (R06895, EC 1.3.98.3). Catalysed by oxygen-independent coproporphyrinogen III oxidase: KUI_0015.
Step 9: Protoporphyrinogen IX => Protoporphyrin. Protoporphyrinogen IX + 3 Acceptor <=> Protoporphyrin + 3 Reduced acceptor (R12605, EC 1.3.99.-). Catalysed by protoporphyrinogen IX oxidase: KUI_0583.
Step 10: Protoporphyrin => Heme. Protoporphyrin + Fe2+ <=> Heme + 2 H+ (R00310, EC 4.98.1.1). Catalysed by protoporphyrin/coproporphyrin ferrochelatase: hemH (KUI_1208).

Pimeloyl-ACP biosynthesis, BioC-BioH pathway, malonyl-ACP => pimeloyl-ACP (module M00572, complete in this genome):
Step 1: Malonyl-[acyl-carrier protein] => Malonyl-[acp] methyl ester. S-Adenosyl-L-methionine + Malonyl-[acyl-carrier protein] <=> S-Adenosyl-L-homocysteine + Malonyl-[acp] methyl ester (R09543, EC 2.1.1.197). Catalysed by malonyl-CoA O-methyltransferase: KUI_0080, KUI_0295.
Step 2: Malonyl-[acp] methyl ester => 3-Ketoglutaryl-[acp] methyl ester. Malonyl-[acp] methyl ester + Malonyl-[acyl-carrier protein] <=> 3-Ketoglutaryl-[acp] methyl ester + CO2 + Acyl-carrier protein (R10115, EC 2.3.1.179). Catalysed by 3-oxoacyl-[acyl-carrier-protein] synthase II: fabF (KUI_0501).
Step 3: 3-Ketoglutaryl-[acp] methyl ester => 3-Hydroxyglutaryl-[acp] methyl ester. 3-Ketoglutaryl-[acp] methyl ester + NADPH + H+ <=> 3-Hydroxyglutaryl-[acp] methyl ester + NADP+ (R10116, EC 1.1.1.100). Catalysed by 3-oxoacyl-[acyl-carrier protein] reductase: fabG (KUI_0499).
Step 4: 3-Hydroxyglutaryl-[acp] methyl ester => Enoylglutaryl-[acp] methyl ester. 3-Hydroxyglutaryl-[acp] methyl ester <=> Enoylglutaryl-[acp] methyl ester + H2O (R10117, EC 4.2.1.59). Catalysed by 3-hydroxyacyl-[acyl-carrier-protein] dehydratase: fabZ (KUI_0805).
Step 5: Enoylglutaryl-[acp] methyl ester => Glutaryl-[acp] methyl ester. Enoylglutaryl-[acp] methyl ester + NADPH + H+ <=> Glutaryl-[acp] methyl ester + NADP+ (R10118, EC 1.3.1.10). Catalysed by enoyl-[acyl-carrier protein] reductase I: envM (KUI_0318).
Step 6: Glutaryl-[acp] methyl ester => 3-Ketopimeloyl-[acp] methyl ester. Glutaryl-[acp] methyl ester + Malonyl-[acyl-carrier protein] <=> 3-Ketopimeloyl-[acp] methyl ester + CO2 + Acyl-carrier protein (R10119, EC 2.3.1.179). Catalysed by 3-oxoacyl-[acyl-carrier-protein] synthase II: fabF.
Step 7: 3-Ketopimeloyl-[acp] methyl ester => 3-Hydroxypimeloyl-[acp] methyl ester. 3-Ketopimeloyl-[acp] methyl ester + NADPH + H+ <=> 3-Hydroxypimeloyl-[acp] methyl ester + NADP+ (R10120, EC 1.1.1.100). Catalysed by 3-oxoacyl-[acyl-carrier protein] reductase: fabG.
Step 8: 3-Hydroxypimeloyl-[acp] methyl ester => Enoylpimeloyl-[acp] methyl ester. 3-Hydroxypimeloyl-[acp] methyl ester <=> Enoylpimeloyl-[acp] methyl ester + H2O (R10121, EC 4.2.1.59). Catalysed by 3-hydroxyacyl-[acyl-carrier-protein] dehydratase: fabZ.
Step 9: Enoylpimeloyl-[acp] methyl ester => Pimeloyl-[acyl-carrier protein] methyl ester. Enoylpimeloyl-[acp] methyl ester + NADPH + H+ <=> Pimeloyl-[acyl-carrier protein] methyl ester + NADP+ (R10122, EC 1.3.1.10). Catalysed by enoyl-[acyl-carrier protein] reductase I: envM.
Step 10: Pimeloyl-[acyl-carrier protein] methyl ester => Pimeloyl-[acyl-carrier protein]. Pimeloyl-[acyl-carrier protein] methyl ester + H2O <=> Pimeloyl-[acyl-carrier protein] + Methanol (R09725, EC 3.1.1.85). Catalysed by pimeloyl-[acyl-carrier protein] methyl ester esterase: KUI_0294.

Tetrahydrofolate biosynthesis, GTP => THF (module M00126, complete in this genome):
Step 1: GTP => Formamidopyrimidine nucleoside triphosphate. GTP + H2O <=> Formamidopyrimidine nucleoside triphosphate (R00428, EC 3.5.4.16). Catalysed by GTP cyclohydrolase IA: KUI_0733; GTP cyclohydrolase IB: KUI_1077.
Step 2: Formamidopyrimidine nucleoside triphosphate => 2,5-Diaminopyrimidine nucleoside triphosphate. Formamidopyrimidine nucleoside triphosphate + H2O <=> 2,5-Diaminopyrimidine nucleoside triphosphate + Formate (R05046, EC 3.5.4.16). Catalysed by GTP cyclohydrolase IA: KUI_0733; GTP cyclohydrolase IB: KUI_1077.
Step 3: 2,5-Diaminopyrimidine nucleoside triphosphate <=> 2,5-Diamino-6-(5'-triphosphoryl-3',4'-trihydroxy-2'-oxopentyl)-amino-4-oxopyrimidine (R05048, EC 3.5.4.16). Catalysed by GTP cyclohydrolase IA: KUI_0733; GTP cyclohydrolase IB: KUI_1077.
Step 4: 2,5-Diamino-6-(5'-triphosphoryl-3',4'-trihydroxy-2'-oxopentyl)-amino-4-oxopyrimidine => 7,8-Dihydroneopterin 3'-triphosphate. 7,8-Dihydroneopterin 3'-triphosphate + H2O <=> 2,5-Diamino-6-(5'-triphosphoryl-3',4'-trihydroxy-2'-oxopentyl)-amino-4-oxopyrimidine (R04639, EC 3.5.4.16). Catalysed by GTP cyclohydrolase IA: KUI_0733; GTP cyclohydrolase IB: KUI_1077.
Step 5: 7,8-Dihydroneopterin 3'-triphosphate => Dihydroneopterin phosphate. Reaction R04638. No gene is listed for this step.
Step 6: Dihydroneopterin phosphate => 7,8-Dihydroneopterin. Reaction R04621. No gene is listed for this step.
* Alternative to steps 5-6: 7,8-Dihydroneopterin 3'-triphosphate => 7,8-Dihydroneopterin. 7,8-Dihydroneopterin 3'-triphosphate + 3 H2O <=> 7,8-Dihydroneopterin + 3 Orthophosphate (R04620, EC 3.1.3.1). Catalysed by alkaline phosphatase: KUI_1446.
Step 7: 7,8-Dihydroneopterin => 6-(Hydroxymethyl)-7,8-dihydropterin. 7,8-Dihydroneopterin <=> Glycolaldehyde + 6-(Hydroxymethyl)-7,8-dihydropterin (R03504, EC 4.1.2.25). Catalysed by 7,8-dihydroneopterin aldolase/epimerase/oxygenase: folB (KUI_0307).
Step 8: 6-(Hydroxymethyl)-7,8-dihydropterin => 6-Hydroxymethyl-7,8-dihydropterin diphosphate. ATP + 6-(Hydroxymethyl)-7,8-dihydropterin <=> AMP + 6-Hydroxymethyl-7,8-dihydropterin diphosphate (R03503, EC 2.7.6.3). Catalysed by 2-amino-4-hydroxy-6-hydroxymethyldihydropteridine diphosphokinase: folK (KUI_1258).
Step 9: From the product of step 7: 6-(Hydroxymethyl)-7,8-dihydropterin => Dihydropteroate. 6-(Hydroxymethyl)-7,8-dihydropterin + 4-Aminobenzoate <=> Dihydropteroate + H2O (R03066, EC 2.5.1.15). Catalysed by dihydropteroate synthase: folP (KUI_1228).
Step 10: From the product of step 8: 6-Hydroxymethyl-7,8-dihydropterin diphosphate => Dihydropteroate. 6-Hydroxymethyl-7,8-dihydropterin diphosphate + 4-Aminobenzoate <=> Diphosphate + Dihydropteroate (R03067, EC 2.5.1.15). Catalysed by dihydropteroate synthase: folP.
Step 11: Dihydropteroate => Dihydrofolate. ATP + Dihydropteroate + L-Glutamate <=> ADP + Orthophosphate + Dihydrofolate (R02237, EC 6.3.2.12, 6.3.2.17). Catalysed by dihydrofolate synthase / folylpolyglutamate synthase: folC (KUI_0785).
Step 12: Dihydrofolate <=> Tetrahydrofolate. Tetrahydrofolate + NAD+ <=> Dihydrofolate + NADH + H+ (R00936, EC 1.5.1.3). Catalysed by dihydrofolate reductase: folA (KUI_0343). Alternatively: Tetrahydrofolate + NADP+ <=> Dihydrofolate + NADPH + H+ (R00939, EC 1.5.1.3). Catalysed by dihydrofolate reductase: folA.

Pyrimidine ribonucleotide biosynthesis, UMP => UDP/UTP,CDP/CTP (module M00052, complete in this genome):
Step 1: UMP <=> UDP. ATP + UMP <=> ADP + UDP (R00158, EC 2.7.4.22). Catalysed by uridylate kinase: pyrH (KUI_0796).
Step 2: UDP <=> UTP. ATP + UDP <=> ADP + UTP (R00156, EC 2.7.4.6). Catalysed by nucleoside-diphosphate kinase: ndk (KUI_0926).
Step 3: UTP => CTP. ATP + UTP + Ammonia <=> ADP + Orthophosphate + CTP (R00571, EC 6.3.4.2). Catalysed by CTP synthase: pyrG (KUI_1010). Alternatively: ATP + UTP + L-Glutamine + H2O <=> ADP + Orthophosphate + CTP + L-Glutamate (R00573, EC 6.3.4.2). Catalysed by CTP synthase: pyrG.
Step 4: CTP <=> CDP. ATP + CDP <=> ADP + CTP (R00570, EC 2.7.4.6). Catalysed by nucleoside-diphosphate kinase: ndk.

Coenzyme A biosynthesis, pantothenate => CoA (module M00120, complete in this genome):
Step 1: Pantothenate => D-4'-Phosphopantothenate. ATP + Pantothenate <=> ADP + D-4'-Phosphopantothenate (R03018, EC 2.7.1.33). Catalysed by type III pantothenate kinase: coaX (KUI_0054).
Step 2: D-4'-Phosphopantothenate => (R)-4'-Phosphopantothenoyl-L-cysteine. CTP + D-4'-Phosphopantothenate + L-Cysteine <=> CMP + Diphosphate + (R)-4'-Phosphopantothenoyl-L-cysteine (R04231, EC 6.3.2.5). Catalysed by phosphopantothenoylcysteine decarboxylase / phosphopantothenate---cysteine ligase: coaBC (KUI_1051).
Step 3: (R)-4'-Phosphopantothenoyl-L-cysteine => Pantetheine 4'-phosphate. (R)-4'-Phosphopantothenoyl-L-cysteine <=> Pantetheine 4'-phosphate + CO2 (R03269, EC 4.1.1.36). Catalysed by phosphopantothenoylcysteine decarboxylase / phosphopantothenate---cysteine ligase: coaBC.
Step 4: Pantetheine 4'-phosphate => Dephospho-CoA. ATP + Pantetheine 4'-phosphate <=> Diphosphate + Dephospho-CoA (R03035, EC 2.7.7.3). Catalysed by pantetheine-phosphate adenylyltransferase: coaD (KUI_0362).
Step 5: Dephospho-CoA => CoA. ATP + Dephospho-CoA <=> ADP + CoA (R00130, EC 2.7.1.24). Catalysed by dephospho-CoA kinase: coaE (KUI_0203).

Biotin biosynthesis, pimeloyl-ACP/CoA => biotin (module M00123, complete in this genome):
Step 1: Pimeloyl-[acyl-carrier protein] => 8-Amino-7-oxononanoate. Pimeloyl-[acyl-carrier protein] + L-Alanine <=> 8-Amino-7-oxononanoate + Acyl-carrier protein + CO2 (R10124, EC 2.3.1.47). Catalysed by 8-amino-7-oxononanoate synthase: bioF (KUI_0293).
Step 2: New starting compound: Pimeloyl-CoA => 8-Amino-7-oxononanoate. Pimeloyl-CoA + L-Alanine <=> 8-Amino-7-oxononanoate + CoA + CO2 (R03210, EC 2.3.1.47). Catalysed by 8-amino-7-oxononanoate synthase: bioF.
Step 3: 8-Amino-7-oxononanoate => 7,8-Diaminononanoate. S-Adenosyl-L-methionine + 8-Amino-7-oxononanoate <=> S-Adenosyl-4-methylthio-2-oxobutanoate + 7,8-Diaminononanoate (R03231, EC 2.6.1.62). Catalysed by adenosylmethionine---8-amino-7-oxononanoate aminotransferase: KUI_0292.
Step 4: 7,8-Diaminononanoate => Dethiobiotin. ATP + 7,8-Diaminononanoate + CO2 <=> ADP + Orthophosphate + Dethiobiotin (R03182, EC 6.3.3.3). Catalysed by dethiobiotin synthetase: KUI_0296.
Step 5: Dethiobiotin => Biotin. Dethiobiotin + Sulfur donor + 2 S-Adenosyl-L-methionine + 2 e- + 2 H+ <=> Biotin + 2 L-Methionine + 2 5'-Deoxyadenosine (R01078, EC 2.8.1.6). Catalysed by biotin synthase: bioB (KUI_0314).

Adenine ribonucleotide biosynthesis, IMP => ADP,ATP (module M00049, complete in this genome):
Step 1: IMP => N6-(1,2-Dicarboxyethyl)-AMP. GTP + IMP + L-Aspartate <=> GDP + Orthophosphate + N6-(1,2-Dicarboxyethyl)-AMP (R01135, EC 6.3.4.4). Catalysed by adenylosuccinate synthase: purA (KUI_0914).
Step 2: N6-(1,2-Dicarboxyethyl)-AMP => AMP. N6-(1,2-Dicarboxyethyl)-AMP <=> Fumarate + AMP (R01083, EC 4.3.2.2). Catalysed by adenylosuccinate lyase: purB (KUI_0540).
Step 3: AMP => ADP. ATP + AMP <=> 2 ADP (R00127, EC 2.7.4.3). Catalysed by adenylate kinase: adk (KUI_0764).
Step 4: ADP => ATP. ATP + NDP <=> ADP + Nucleoside triphosphate (R00331, EC 2.7.4.6). Catalysed by nucleoside-diphosphate kinase: ndk.

Lipoic acid biosynthesis, plants and bacteria, octanoyl-ACP => dihydrolipoyl-E2/H (module M00881, complete in this genome):
Step 1: Octanoyl-[acp] => [Lipoyl-carrier protein E2]-N6-octanoyl-L-lysine. Octanoyl-[acp] + Lipoyl-carrier protein E2 <=> [Lipoyl-carrier protein E2]-N6-octanoyl-L-lysine + Acyl-carrier protein (R12427, EC 2.3.1.181). Catalysed by lipoyl(octanoyl) transferase: lipB (KUI_0060).
Step 2: [Lipoyl-carrier protein E2]-N6-octanoyl-L-lysine => Enzyme N6-(dihydrolipoyl)lysine. [Lipoyl-carrier protein E2]-N6-octanoyl-L-lysine + [Fe-S] cluster scaffold protein carrying a [4Fe-4S]2+ cluster + 2 S-Adenosyl-L-methionine + 2 Reduced [2Fe-2S] ferredoxin + 8 H+ <=> Enzyme N6-(dihydrolipoyl)lysine + [Fe-S] cluster scaffold protein + 2 Hydrogen sulfide + 4 Fe2+ + 2 L-Methionine + 2 5'-Deoxyadenosine + 2 Oxidized [2Fe-2S] ferredoxin (R12423, EC 2.8.1.8). Catalysed by lipoyl synthase: lipA (KUI_0063).
Step 3: From the substrate of step 1: Octanoyl-[acp] => [Glycine cleavage system H]-N6-octanoyl-L-lysine. Octanoyl-[acp] + Glycine cleavage system H <=> [Glycine cleavage system H]-N6-octanoyl-L-lysine + Acyl-carrier protein (R12428, EC 2.3.1.181). Catalysed by lipoyl(octanoyl) transferase: lipB.
Step 4: [Glycine cleavage system H]-N6-octanoyl-L-lysine => Dihydrolipoylprotein. [Glycine cleavage system H]-N6-octanoyl-L-lysine + [Fe-S] cluster scaffold protein carrying a [4Fe-4S]2+ cluster + 2 S-Adenosyl-L-methionine + 2 Reduced [2Fe-2S] ferredoxin + 8 H+ <=> Dihydrolipoylprotein + [Fe-S] cluster scaffold protein + 2 Hydrogen sulfide + 4 Fe2+ + 2 L-Methionine + 2 5'-Deoxyadenosine + 2 Oxidized [2Fe-2S] ferredoxin (R12424, EC 2.8.1.8). Catalysed by lipoyl synthase: lipA.

Riboflavin biosynthesis, plants and bacteria, GTP => riboflavin/FMN/FAD (module M00125, partly present):
Step 1: GTP => 2,5-Diamino-6-(5-phospho-D-ribosylamino)pyrimidin-4(3H)-one. GTP + 4 H2O <=> Formate + 2,5-Diamino-6-(5-phospho-D-ribosylamino)pyrimidin-4(3H)-one + 2 Orthophosphate (R00425, EC 3.5.4.25). Catalysed by 3,4-dihydroxy 2-butanone 4-phosphate synthase / GTP cyclohydrolase II: ribB2 (KUI_0367).
Step 2: 2,5-Diamino-6-(5-phospho-D-ribosylamino)pyrimidin-4(3H)-one => 5-Amino-6-(5'-phosphoribosylamino)uracil. 2,5-Diamino-6-(5-phospho-D-ribosylamino)pyrimidin-4(3H)-one + H2O <=> 5-Amino-6-(5'-phosphoribosylamino)uracil + Ammonia (R03459, EC 3.5.4.26). Catalysed by diaminohydroxyphosphoribosylaminopyrimidine deaminase / 5-amino-6-(5-phosphoribosylamino)uracil reductase: ribD (KUI_1379).
Step 3: 5-Amino-6-(5'-phosphoribosylamino)uracil => 5-Amino-6-(5'-phospho-D-ribitylamino)uracil. 5-Amino-6-(5'-phospho-D-ribitylamino)uracil + NADP+ <=> 5-Amino-6-(5'-phosphoribosylamino)uracil + NADPH + H+ (R03458, EC 1.1.1.193). Catalysed by diaminohydroxyphosphoribosylaminopyrimidine deaminase / 5-amino-6-(5-phosphoribosylamino)uracil reductase: ribD.
Step 4: 5-Amino-6-(5'-phospho-D-ribitylamino)uracil => 5-Amino-6-(1-D-ribitylamino)uracil. Reaction R07280. No gene is listed for this step.
Step 5: New starting compound: D-Ribulose 5-phosphate => L-3,4-Dihydroxybutan-2-one 4-phosphate. D-Ribulose 5-phosphate <=> L-3,4-Dihydroxybutan-2-one 4-phosphate + Formate (R07281, EC 4.1.99.12). Catalysed by 3,4-dihydroxy 2-butanone 4-phosphate synthase / GTP cyclohydrolase II: ribB2.
Step 6: 5-Amino-6-(1-D-ribitylamino)uracil + L-3,4-Dihydroxybutan-2-one 4-phosphate => 6,7-Dimethyl-8-(D-ribityl)lumazine. 5-Amino-6-(1-D-ribitylamino)uracil + L-3,4-Dihydroxybutan-2-one 4-phosphate <=> 6,7-Dimethyl-8-(D-ribityl)lumazine + 2 H2O + Orthophosphate (R04457, EC 2.5.1.78). Catalysed by 6,7-dimethyl-8-ribityllumazine synthase: ribH (KUI_0368).
Step 7: 6,7-Dimethyl-8-(D-ribityl)lumazine => Riboflavin. 2 6,7-Dimethyl-8-(D-ribityl)lumazine <=> Riboflavin + 5-Amino-6-(1-D-ribitylamino)uracil (R00066, EC 2.5.1.9). Catalysed by riboflavin synthase: ribE (KUI_1378).
Step 8: Riboflavin => FMN. ATP + Riboflavin <=> ADP + FMN (R00549, EC 2.7.1.26). Catalysed by riboflavin kinase / FMN adenylyltransferase: ribF (KUI_1048).
Step 9: FMN => FAD. ATP + FMN <=> Diphosphate + FAD (R00161, EC 2.7.7.2). Catalysed by riboflavin kinase / FMN adenylyltransferase: ribF.

De novo pyrimidine biosynthesis, glutamine (+ PRPP) => UMP (module M00051, partly present):
Step 1: L-Glutamine => Carbamoyl phosphate. 2 ATP + L-Glutamine + HCO3- + H2O <=> 2 ADP + Orthophosphate + L-Glutamate + Carbamoyl phosphate (R00575, EC 6.3.5.5). Catalysed by carbamoyl-phosphate synthase large subunit: carB (KUI_1235); carbamoyl-phosphate synthase small subunit: carA (KUI_1236).
Step 2: Carbamoyl phosphate => N-Carbamoyl-L-aspartate. Carbamoyl phosphate + L-Aspartate <=> Orthophosphate + N-Carbamoyl-L-aspartate (R01397, EC 2.1.3.2). Catalysed by aspartate carbamoyltransferase catalytic subunit: pyrB (KUI_1405).
Step 3: N-Carbamoyl-L-aspartate => (S)-Dihydroorotate. (S)-Dihydroorotate + H2O <=> N-Carbamoyl-L-aspartate (R01993, EC 3.5.2.3). Catalysed by dihydroorotase: pyrC (KUI_0427), pyrC (KUI_1404).
Step 4: (S)-Dihydroorotate => Orotate. (S)-Dihydroorotate + Quinone <=> Orotate + Hydroquinone (R01868, EC 1.3.5.2). Catalysed by dihydroorotate dehydrogenase: pyrD (KUI_1268).
Step 5: Orotate + 5-Phospho-alpha-D-ribose 1-diphosphate => Orotidine 5'-phosphate. Orotidine 5'-phosphate + Diphosphate <=> Orotate + 5-Phospho-alpha-D-ribose 1-diphosphate (R01870, EC 2.4.2.10). Catalysed by orotate phosphoribosyltransferase: pyrE (KUI_1434).
Step 6: Orotidine 5'-phosphate => UMP. Orotidine 5'-phosphate <=> UMP + CO2 (R00965, EC 4.1.1.23). Catalysed by orotidine-5'-phosphate decarboxylase: KUI_0373.

Thiamine biosynthesis, prokaryotes, AIR (+ DXP/glycine) => TMP/TPP (module M00895, partly present):
Step 1: Sulfur-carrier protein => Adenylyl-[sulfur-carrier protein]. Reaction R07459. No gene is listed for this step.
Step 2: Adenylyl-[sulfur-carrier protein] => Thiocarboxy-[sulfur-carrier protein]. Reaction R07461. No gene is listed for this step.
Step 3: New starting compound: Glycine => Iminoglycine. Glycine + Oxygen <=> Iminoglycine + Hydrogen peroxide (R07463, EC 1.4.3.19). Catalysed by glycine oxidase: KUI_1280.
Step 4: 1-Deoxy-D-xylulose 5-phosphate + Iminoglycine + Thiocarboxy-[sulfur-carrier protein] => 2-[(2R,5Z)-2-Carboxy-4-methylthiazol-5(2H)-ylidene]ethyl phosphate. 1-Deoxy-D-xylulose 5-phosphate + Iminoglycine + Thiocarboxy-[sulfur-carrier protein] <=> 2-[(2R,5Z)-2-Carboxy-4-methylthiazol-5(2H)-ylidene]ethyl phosphate + Sulfur-carrier protein + 2 H2O (R10247, EC 2.8.1.10). Catalysed by thiazole synthase: KUI_1282.
Step 5: 2-[(2R,5Z)-2-Carboxy-4-methylthiazol-5(2H)-ylidene]ethyl phosphate => 2-(2-Carboxy-4-methylthiazol-5-yl)ethyl phosphate. Reaction R09977. No gene is listed for this step.
Step 6: New starting compound: Aminoimidazole ribotide => 4-Amino-2-methyl-5-(phosphooxymethyl)pyrimidine. Aminoimidazole ribotide + S-Adenosyl-L-methionine <=> 4-Amino-2-methyl-5-(phosphooxymethyl)pyrimidine + 5'-Deoxyadenosine + L-Methionine + Formate + CO (R03472, EC 4.1.99.17). Catalysed by phosphomethylpyrimidine synthase: thiC (KUI_0621).
Step 7: 4-Amino-2-methyl-5-(phosphooxymethyl)pyrimidine => 4-Amino-5-hydroxymethyl-2-methylpyrimidine diphosphate. ATP + 4-Amino-2-methyl-5-(phosphooxymethyl)pyrimidine <=> ADP + 4-Amino-5-hydroxymethyl-2-methylpyrimidine diphosphate (R04509, EC 2.7.4.7). Catalysed by hydroxymethylpyrimidine/phosphomethylpyrimidine kinase: KUI_0268.
Step 8: 4-Amino-5-hydroxymethyl-2-methylpyrimidine diphosphate + 2-(2-Carboxy-4-methylthiazol-5-yl)ethyl phosphate => Thiamin monophosphate. 4-Amino-5-hydroxymethyl-2-methylpyrimidine diphosphate + 2-(2-Carboxy-4-methylthiazol-5-yl)ethyl phosphate <=> Thiamin monophosphate + Diphosphate + CO2 (R10712, EC 2.5.1.3). Catalysed by thiamine-phosphate pyrophosphorylase: thiE (KUI_1409).
Step 9: Thiamin monophosphate => Thiamin diphosphate. ATP + Thiamin monophosphate <=> ADP + Thiamin diphosphate (R00617, EC 2.7.4.16). Catalysed by thiamine-monophosphate kinase: thiL (KUI_0370).

Ubiquinone biosynthesis, prokaryotes, chorismate (+ polyprenyl-PP) => ubiquinol (module M00117, partly present):
Step 1: Chorismate <=> 4-Hydroxybenzoate. Reaction R01302. No gene is listed for this step.
Step 2: 4-Hydroxybenzoate + all-trans-Polyprenyl diphosphate => 4-Hydroxy-3-polyprenylbenzoate. all-trans-Polyprenyl diphosphate + 4-Hydroxybenzoate <=> 4-Hydroxy-3-polyprenylbenzoate + Diphosphate (R05000, EC 2.5.1.39). Catalysed by 4-hydroxybenzoate polyprenyltransferase: KUI_0046.
Step 3: 4-Hydroxy-3-polyprenylbenzoate => 2-Polyprenylphenol. 2-Polyprenylphenol + CO2 <=> 4-Hydroxy-3-polyprenylbenzoate (R04985, EC 4.1.1.98). Catalysed by 4-hydroxy-3-polyprenylbenzoate decarboxylase: ubiD (KUI_1347); flavin prenyltransferase: KUI_0283.
Step 4: 2-Polyprenylphenol => 2-Polyprenyl-6-hydroxyphenol. Reaction R08768. No gene is listed for this step.
Step 5: 2-Polyprenyl-6-hydroxyphenol => 2-Polyprenyl-6-methoxyphenol. 2-Polyprenyl-6-hydroxyphenol + S-Adenosyl-L-methionine <=> 2-Polyprenyl-6-methoxyphenol + S-Adenosyl-L-homocysteine (R08769, EC 2.1.1.222). Catalysed by 2-polyprenyl-6-hydroxyphenyl methylase / 3-demethylubiquinone-9 3-methyltransferase: ubiG (KUI_0555).
Step 6: 2-Polyprenyl-6-methoxyphenol => 2-Methoxy-6-all-trans-polyprenyl-1,4-benzoquinol. Reaction R12658. No gene is listed for this step.
Step 7: 2-Methoxy-6-all-trans-polyprenyl-1,4-benzoquinol => 5-Methoxy-2-methyl-3-(all-trans-polyprenyl)benzene-1,4-diol. S-Adenosyl-L-methionine + 2-Methoxy-6-all-trans-polyprenyl-1,4-benzoquinol <=> S-Adenosyl-L-homocysteine + 5-Methoxy-2-methyl-3-(all-trans-polyprenyl)benzene-1,4-diol (R09737, EC 2.1.1.201). Catalysed by demethylmenaquinone methyltransferase / 2-methoxy-6-polyprenyl-1,4-benzoquinol methylase: ubiE (KUI_0263).
Step 8: 5-Methoxy-2-methyl-3-(all-trans-polyprenyl)benzene-1,4-diol => 3-Demethylubiquinol. Reaction R12067. No gene is listed for this step.
Step 9: 3-Demethylubiquinol => Ubiquinol. S-Adenosyl-L-methionine + 3-Demethylubiquinol <=> S-Adenosyl-L-homocysteine + Ubiquinol (R12657, EC 2.1.1.64). Catalysed by 2-polyprenyl-6-hydroxyphenyl methylase / 3-demethylubiquinone-9 3-methyltransferase: ubiG.

Pyridoxal phosphate biosynthesis, erythrose-4P => pyridoxal-P (module M00124, partly present):
Step 1: D-Erythrose 4-phosphate <=> 4-Phospho-D-erythronate. Reaction R01825. No gene is listed for this step.
Step 2: 4-Phospho-D-erythronate <=> 2-Oxo-3-hydroxy-4-phosphobutanoate. Reaction R04210. No gene is listed for this step.
Step 3: 2-Oxo-3-hydroxy-4-phosphobutanoate <=> O-Phospho-4-hydroxy-L-threonine. O-Phospho-4-hydroxy-L-threonine + 2-Oxoglutarate <=> 2-Oxo-3-hydroxy-4-phosphobutanoate + L-Glutamate (R05085, EC 2.6.1.52). Catalysed by phosphoserine aminotransferase: serC (KUI_0558).
Step 4: O-Phospho-4-hydroxy-L-threonine => 2-Amino-3-oxo-4-phosphonooxybutyrate. O-Phospho-4-hydroxy-L-threonine + NAD+ <=> 2-Amino-3-oxo-4-phosphonooxybutyrate + NADH + H+ (R05681, EC 1.1.1.262). Catalysed by 4-hydroxythreonine-4-phosphate dehydrogenase: pdxA2 (KUI_1330).
Step 5: 2-Amino-3-oxo-4-phosphonooxybutyrate => 3-Amino-2-oxopropyl phosphate. 2-Amino-3-oxo-4-phosphonooxybutyrate <=> 3-Amino-2-oxopropyl phosphate + CO2 (R07406, EC 1.1.1.262). Catalysed by 4-hydroxythreonine-4-phosphate dehydrogenase: pdxA2.
Step 6: 3-Amino-2-oxopropyl phosphate => Pyridoxine phosphate. 3-Amino-2-oxopropyl phosphate + 1-Deoxy-D-xylulose 5-phosphate <=> Pyridoxine phosphate + Orthophosphate + 2 H2O (R05838, EC 2.6.99.2). Catalysed by pyridoxine 5-phosphate synthase: pdxJ (KUI_0834).
Step 7: Pyridoxine phosphate => Pyridoxal phosphate. Pyridoxine phosphate + Oxygen <=> Hydrogen peroxide + Pyridoxal phosphate (R00278, EC 1.4.3.5). Catalysed by pyridoxamine 5'-phosphate oxidase: pdxH (KUI_1333).

C1-unit interconversion, prokaryotes (module M00140, partly present):
Step 1: Tetrahydrofolate => 5,10-Methylenetetrahydrofolate. 5,10-Methylenetetrahydrofolate + Glycine + H2O <=> Tetrahydrofolate + L-Serine (R00945, EC 2.1.2.1). Catalysed by glycine hydroxymethyltransferase: glyA (KUI_1381).
Step 2: 5,10-Methylenetetrahydrofolate <=> 5,10-Methenyltetrahydrofolate. 5,10-Methylenetetrahydrofolate + NADP+ <=> 5,10-Methenyltetrahydrofolate + NADPH (R01220, EC 1.5.1.5). Catalysed by methylenetetrahydrofolate dehydrogenase (NADP+) / methenyltetrahydrofolate cyclohydrolase: folD (KUI_0778).
Step 3: 5,10-Methenyltetrahydrofolate <=> 10-Formyltetrahydrofolate. 5,10-Methenyltetrahydrofolate + H2O <=> 10-Formyltetrahydrofolate + H+ (R01655, EC 3.5.4.9). Catalysed by methylenetetrahydrofolate dehydrogenase (NADP+) / methenyltetrahydrofolate cyclohydrolase: folD.
Step 4: 10-Formyltetrahydrofolate => Tetrahydrofolate. Reaction R00943. No gene is listed for this step.

Further reactions:
* Demethylmenaquinol => Menaquinol. Demethylmenaquinol + S-Adenosyl-L-methionine <=> Menaquinol + S-Adenosyl-L-homocysteine (R09736, EC 2.1.1.163). Catalysed by demethylmenaquinone methyltransferase / 2-methoxy-6-polyprenyl-1,4-benzoquinol methylase: ubiE.
* Coproporphyrin III => Fe-coproporphyrin III. Fe-coproporphyrin III + 2 H+ <=> Coproporphyrin III + Fe2+ (R11329, EC 4.99.1.9). Catalysed by protoporphyrin/coproporphyrin ferrochelatase: hemH.
* Nicotinate D-ribonucleotide => Deamino-NAD+. ATP + Nicotinate D-ribonucleotide <=> Diphosphate + Deamino-NAD+ (R03005, EC 2.7.7.18). Catalysed by nicotinate-nucleotide adenylyltransferase: nadD (KUI_0532).
* Deamino-NAD+ => NAD+. ATP + Deamino-NAD+ + L-Glutamine + H2O <=> AMP + Diphosphate + NAD+ + L-Glutamate (R00257, EC 6.3.5.1). Catalysed by NAD+ synthase (glutamine-hydrolysing): nadE (KUI_0849).
* D-Glucose 1-phosphate => UDP-glucose. UTP + D-Glucose 1-phosphate <=> Diphosphate + UDP-glucose (R00289, EC 2.7.7.9). Catalysed by UTP--glucose-1-phosphate uridylyltransferase: gtaB (KUI_1259).
* Thiamin monophosphate => Thiamine. Thiamin monophosphate + H2O <=> Thiamine + Orthophosphate (R02135, EC 3.1.3.1). Catalysed by alkaline phosphatase: KUI_1446.
* (R)-Pantoate + beta-Alanine => Pantothenate. ATP + (R)-Pantoate + beta-Alanine <=> AMP + Diphosphate + Pantothenate (R02473, EC 6.3.2.1). Catalysed by pantoate--beta-alanine ligase: panC (KUI_0199).
* 8-Amino-7-(carboxyamino)nonanoate => Dethiobiotin. 8-Amino-7-(carboxyamino)nonanoate + ATP <=> Dethiobiotin + ADP + Orthophosphate (R12934, EC 6.3.3.3). Catalysed by dethiobiotin synthetase: KUI_0296.
* GTP => 7,8-Dihydroneopterin 3'-triphosphate. GTP + H2O <=> 7,8-Dihydroneopterin 3'-triphosphate + Formate (R00424, EC 3.5.4.16). Catalysed by GTP cyclohydrolase IA: KUI_0733; GTP cyclohydrolase IB: KUI_1077.
* 7,8-Dihydroneopterin 3'-triphosphate => 6-Pyruvoyltetrahydropterin. 7,8-Dihydroneopterin 3'-triphosphate <=> 6-Pyruvoyltetrahydropterin + Triphosphate (R04286, EC 4.2.3.12). Catalysed by 6-pyruvoyltetrahydropterin/6-carboxytetrahydropterin synthase: KUI_0273.
* 4-Methyl-5-(2-phosphooxyethyl)thiazole + 4-Amino-5-hydroxymethyl-2-methylpyrimidine diphosphate => Thiamin monophosphate. 4-Amino-5-hydroxymethyl-2-methylpyrimidine diphosphate + 4-Methyl-5-(2-phosphooxyethyl)thiazole <=> Diphosphate + Thiamin monophosphate (R03223, EC 2.5.1.3). Catalysed by thiamine-phosphate pyrophosphorylase: thiE.
* NAD+ => NADP+. ATP + NAD+ <=> ADP + NADP+ (R00104, EC 2.7.1.23). Catalysed by NAD+ kinase: nadK (KUI_1210).
* Dihydrofolate <=> Folate. Dihydrofolate + NAD+ <=> Folate + NADH + H+ (R02235, EC 1.5.1.3). Catalysed by dihydrofolate reductase: folA.
* Folate => Tetrahydrofolate. Tetrahydrofolate + 2 NAD+ <=> Folate + 2 NADH + 2 H+ (R00937, EC 1.5.1.3). Catalysed by dihydrofolate reductase: folA.
* Tetrahydrofolate <=> THF-L-glutamate. ATP + Tetrahydrofolate + L-Glutamate <=> ADP + Orthophosphate + THF-L-glutamate (R00942, EC 6.3.2.17). Catalysed by dihydrofolate synthase / folylpolyglutamate synthase: folC.
* Folate => Tetrahydrofolate. Tetrahydrofolate + 2 NADP+ <=> Folate + 2 NADPH + 2 H+ (R00940, EC 1.5.1.3). Catalysed by dihydrofolate reductase: folA.
* Dihydrofolate <=> Folate. Dihydrofolate + NADP+ <=> Folate + NADPH + H+ (R02236, EC 1.5.1.3). Catalysed by dihydrofolate reductase: folA.
* 4-Amino-5-hydroxymethyl-2-methylpyrimidine => 4-Amino-2-methyl-5-(phosphooxymethyl)pyrimidine. ATP + 4-Amino-5-hydroxymethyl-2-methylpyrimidine <=> ADP + 4-Amino-2-methyl-5-(phosphooxymethyl)pyrimidine (R03471, EC 2.7.1.49). Catalysed by hydroxymethylpyrimidine/phosphomethylpyrimidine kinase: KUI_0268.
* Enzyme N6-(dihydrolipoyl)lysine <=> Enzyme N6-(lipoyl)lysine. Enzyme N6-(dihydrolipoyl)lysine + NAD+ <=> Enzyme N6-(lipoyl)lysine + NADH + H+ (R07618, EC 1.8.1.4). Catalysed by dihydrolipoyl dehydrogenase: odhL (KUI_0705), lpdA (KUI_0783).
* L-Methionine => S-Adenosyl-L-methionine. Orthophosphate + Diphosphate + S-Adenosyl-L-methionine <=> ATP + L-Methionine + H2O (R00177, EC 2.5.1.6). Catalysed by S-adenosylmethionine synthetase: metK (KUI_1432).
* Nicotinamide => Nicotinate. Nicotinamide + H2O <=> Nicotinate + Ammonia (R01268, EC 3.5.1.19). Catalysed by nicotinamidase/pyrazinamidase: KUI_0688.
* Nicotinate => Nicotinate D-ribonucleotide. Nicotinate D-ribonucleotide + Diphosphate + ADP + Orthophosphate <=> Nicotinate + 5-Phospho-alpha-D-ribose 1-diphosphate + ATP + H2O + H+ (R01724, EC 6.3.4.21). Catalysed by nicotinate phosphoribosyltransferase: pncB (KUI_0486).
* L-Cysteine => [Enzyme]-S-sulfanylcysteine. [Enzyme]-cysteine + L-Cysteine <=> [Enzyme]-S-sulfanylcysteine + L-Alanine (R07460, EC 2.8.1.7). Catalysed by cysteine desulfurase: iscS (KUI_0636).
* 7,8-Dihydrobiopterin => Tetrahydrobiopterin. Tetrahydrobiopterin + NADP+ <=> 7,8-Dihydrobiopterin + NADPH + H+ (R11765, EC 1.5.1.3). Catalysed by dihydrofolate reductase: folA.
* THF-polyglutamate <=> THF-polyglutamate. ATP + THF-polyglutamate(n) + L-Glutamate <=> ADP + Orthophosphate + THF-polyglutamate(n+1) (R04241, EC 6.3.2.17). Catalysed by dihydrofolate synthase / folylpolyglutamate synthase: folC.

Modules complete in this genome:
* Tetrahydrofolate biosynthesis, GTP => THF (M00126)
* Adenine ribonucleotide biosynthesis, IMP => ADP,ATP (M00049)
* Pyrimidine ribonucleotide biosynthesis, UMP => UDP/UTP,CDP/CTP (M00052)
* Coenzyme A biosynthesis, pantothenate => CoA (M00120)
* Heme biosynthesis, plants and bacteria, glutamate => heme (M00121)
* Biotin biosynthesis, pimeloyl-ACP/CoA => biotin (M00123)
* Pimeloyl-ACP biosynthesis, BioC-BioH pathway, malonyl-ACP => pimeloyl-ACP (M00572)
* Lipoic acid biosynthesis, plants and bacteria, octanoyl-ACP => dihydrolipoyl-E2/H (M00881)
